One subsystem of 36834.0 (lanl/friendlyNets), a genome-scale metabolic model of Clostridium celatum: 7 reactions and 5 genes.
The model file names no subsystems; reactions are grouped by the subsystem or pathway that their identifiers have in BiGG, VMH, KEGG or MetaCyc, so a group may be only a fragment of its pathway.

1. UDP-N-acetylmuramoyl-L-alanyl-D-glutamyl-L-lysine:alanyl-D-alanine, EC 6.3.2.10
   Ala-Ala + UDP-N-acetylmuramoyl-L-alanyl-gamma-D-glutamyl-L-lysine + ATP => ADP + Phosphate + H+ + UDPMurAc(oyl-L-Ala-D-gamma-Glu-L-Lys-D-Ala-D-Ala)  (cytosol)
   Genes: MCE9654781.1

2. UDPMurAc(oyl-L-Ala-D-gamma-Glu-L-Lys-D-Ala-D-Ala):undecaprenyl-phosphate phospho-N-acetylmuramoyl-pentapeptide-transferase, EC 2.7.8.13
   Undecaprenylphosphate + UDPMurAc(oyl-L-Ala-D-gamma-Glu-L-Lys-D-Ala-D-Ala) <=> MurAc(oyl-L-Ala-D-gamma-Glu-L-Lys-D-Ala-D-Ala)-diphospho- undecaprenol + UMP  (cytosol)
   Genes: MCE9654780.1

3. UDP-N-acetylmuramoyl-L-alanyl-gamma-D-glutamyl-meso-2,6-diaminopimeloyl-D-alanyl-D-alanine:undecaprenyl-phosphate phospho-N-acetylmuramoyl-pentapeptide-transferase, EC 2.7.8.13
   UDP-N-acetylmuramoyl-L-alanyl-D-glutamyl-6-carboxy-L-lysyl-D-alanyl- D-alanine + Undecaprenylphosphate <=> UMP + Undecaprenyl-diphospho-N-acetylmuramoyl-L-alanyl-D-glutamyl-meso-2-6-diaminopimeloyl-D-alanyl-D-alanine  (cytosol)
   Genes: MCE9654780.1

4. UDP-N-acetyl-D-glucosamine:undecaprenyl-diphospho-N-acetylmuramoyl-L-alanyl-gamma-D-glutamyl-meso-2,6-diaminopimeloyl-D-alanyl-D-alanine 4-beta-N-acetylglucosaminlytransferase, EC 2.4.1.227
   UDP-N-acetylglucosamine + Undecaprenyl-diphospho-N-acetylmuramoyl-L-alanyl-D-glutamyl-meso-2-6-diaminopimeloyl-D-alanyl-D-alanine <=> UDP + Undecaprenyl-diphospho-N-acetylmuramoyl--N-acetylglucosamine-L-ala-D-glu-meso-2-6-diaminopimeloyl-D-ala-D-ala  (cytosol)
   Genes: MCE9655364.1

5. UDP-N-acetyl-D-glucosamine:N-acetyl-alpha-D-muramyl(oyl-L-Ala-gamma-D-Glu-L-Lys-D-Ala-D-Ala)-diphosphoundecaprenol 4-beta-N-acetylglucosaminlytransferase, EC 2.4.1.227
   UDP-N-acetylglucosamine + MurAc(oyl-L-Ala-D-gamma-Glu-L-Lys-D-Ala-D-Ala)-diphospho- undecaprenol <=> UDP + Undecaprenyl-diphospho-N-acetylmuramoyl-(N-acetylglucosamine)-L-alanyl-gamma-D-glutamyl-L-lysyl-D-alanyl-D-alanine  (cytosol)
   Genes: MCE9655364.1

6. Undecaprenyl-diphospho-N-acetylmuramoyl-(N-acetylglucosamine)-L-alanyl-gamma-D-glutamyl-L-lysyl-D-alanyl-D-alanine:ammonia ligase (ADP-forming), EC 6.3.5.-
   Undecaprenyl-diphospho-N-acetylmuramoyl-(N-acetylglucosamine)-L-alanyl-gamma-D-glutamyl-L-lysyl-D-alanyl-D-alanine + ATP + NH3 => Undecaprenyl-diphospho-N-acetylmuramoyl-(N-acetylglucosamine)-L-alanyl-D-isoglutaminyl-L-lysyl-D-alanyl-D-alanine + ADP + Phosphate + H+  (cytosol)
   Genes: MCE9654654.1

7. Undecaprenyl-diphosphate phosphohydrolase, EC 3.6.1.27
   H2O + Bactoprenyl diphosphate => Phosphate + 2 H+ + Undecaprenylphosphate  (cytosol)
   Genes: MCE9655184.1

Genes: MCE9655364.1, MCE9654780.1, MCE9654654.1, MCE9654781.1, MCE9655184.1

Subsystem: Peptidoglycan biosynthesis